eh2_transposed_filled_constrained (YahyaFarooqi/AntiGEM): Threonine and Lysine Metabolism
Organism: Bacillus subtilis subsp. subtilis str. 168
9 reactions and 11 genes.
The model file names no subsystems; reactions are grouped by the subsystem or pathway that their identifiers have in BiGG, VMH, KEGG or MetaCyc, so a group may be only a fragment of its pathway.

1. Aspartate kinase, EC 2.7.2.4
   L-Aspartate + ATP <=> 4-Phospho-L-aspartate + ADP  (cytosol)
   Genes: dapG [BSU16760] or lysCA [BSU28470] or thrD [BSU03790]

2. Aspartate-semialdehyde dehydrogenase, EC 1.2.1.11
   L-Aspartate 4-semialdehyde + NADP+ + Phosphate <=> 4-Phospho-L-aspartate + H+ + NADPH  (cytosol)
   Genes: asd [BSU16750]

3. Diaminopimelate epimerase, EC 5.1.1.7
   LL-2,6-Diaminoheptanedioate <=> Meso-2,6-Diaminoheptanedioate  (cytosol)
   Genes: dapF [BSU32170]

4. Diaminopimelate decarboxylase, EC 4.1.1.20
   Meso-2,6-Diaminoheptanedioate + H+ => CO2 + L-Lysine  (cytosol)
   Genes: lysA [BSU23380]

5. Homoserine dehydrogenase (NADPH), EC 1.1.1.3
   L-Homoserine + NADP+ <=> L-Aspartate 4-semialdehyde + H+ + NADPH  (cytosol)
   Genes: hom [BSU32260]

6. Dihydrodipicolinate synthase
   L-Aspartate 4-semialdehyde + Pyruvate => 2,3-Dihydrodipicolinate + 2 H2O + H+  (cytosol)
   Genes: dapA [BSU16770]

7. Dihydrodipicolinate reductase (NADPH), EC 1.3.1.26
   2,3-Dihydrodipicolinate + H+ + NADPH => NADP+ + 2,3,4,5-Tetrahydrodipicolinate  (cytosol)
   Genes: dapB [BSU22490]

8. Homoserine kinase, EC 2.7.1.39
   ATP + L-Homoserine => ADP + H+ + O-Phospho-L-homoserine  (cytosol)
   Genes: thrB [BSU32240]

9. Threonine synthase, EC 4.2.3.1
   H2O + O-Phospho-L-homoserine => Phosphate + L-Threonine  (cytosol)
   Genes: thrC [BSU32250]